One subsystem of Blautia hydrogenotrophica DSM 10507 (MGXlab/DNNGIOR), a genome-scale metabolic model of Blautia hydrogenotrophica DSM 10507: 28 reactions and 14 genes.

- S-Adenosyl-L-methionine + Precorrin 3B => S-Adenosyl-L-homocysteine + 3 H+ + Precorrin 4 in the cytoplasm. precorrin-3B C17-methyltransferase (EC 2.1.1.131), encoded by 476272.5.peg.611.
- S-Adenosyl-L-methionine + Precorrin 4 => S-Adenosyl-L-homocysteine + H+ + Precorrin 5 in the cytoplasm. precorrin-4 C11-methyltransferase (EC 2.1.1.133), encoded by 476272.5.peg.609.
- 2 S-Adenosyl-L-methionine + Precorrin 6B => 2 S-Adenosyl-L-homocysteine + CO2 + 2 H+ + Precorrin 8 in the cytoplasm. precorrin-6Y C5,15-methyltransferase (decarboxylating) (EC 2.1.1.132), encoded by 476272.5.peg.612.
- H+ + Precorrin 8 => Hydrogenobyrinate in the cytoplasm. precorrin-8X methylmutase (EC 5.4.99.61), encoded by 476272.5.peg.617.
- 2 ATP + 2 L-glutamine + H2O + Hydrogenobyrinate => 2 ADP + 2 L-glutamate(1-) + H+ + Hydrogenobyrinate a,c diamide + Diphosphate in the cytoplasm. Hydrogenobyrinate  <=> Hydrogenobyrinate a,c diamide, encoded by 476272.5.peg.613.
- N1-(5-Phospho-alpha-D-ribosyl)-5,6-dimethylbenzimidazole + H2O => phosphate + N1-(alpha-D-ribosyl)-5,6-dimethylbenzimidazole in the cytoplasm. alpha-ribazole 5-phosphate phosphatase (EC 3.1.3.73), no gene assigned.
- Adenosine-GDP-cobinamide + N1-(alpha-D-ribosyl)-5,6-dimethylbenzimidazole => Adenosylcobalamin + GMP + H+ in the cytoplasm. Adenosylcobalamin 5-phosphate synthase (EC 2.7.8.26), encoded by 476272.5.peg.544.
- H+ + L-Threonine O-3-phosphate => D-1-Aminopropan-2-ol O-phosphate + CO2 in the cytoplasm. threonine-phosphate decarboxylase, encoded by 476272.5.peg.2491 or 476272.5.peg.615.
- adenosyl-cobyric acid + D-1-Aminopropan-2-ol O-phosphate + ATP => Adenosyl cobinamide phosphate + ADP + H+ + phosphate in the cytoplasm. adenosylcobinamide-phosphate synthase (EC 6.3.1.10), encoded by 476272.5.peg.614.
- Adenosyl cobinamide phosphate + GTP + H+ => Adenosine-GDP-cobinamide + Diphosphate in the cytoplasm. Adenosyl cobinamide phosphate guanyltransferase (EC 2.7.7.62), encoded by 476272.5.peg.545.
- 2 S-Adenosyl-L-methionine + Uroporphyrinogen III => 2 S-Adenosyl-L-homocysteine + dihydrosirohydrochlorin + H+ in the cytoplasm. uroporphyrinogen methyltransferase (EC 2.1.1.107), no gene assigned.
- S-Adenosyl-L-methionine + dihydrosirohydrochlorin => S-Adenosyl-L-homocysteine + H+ + Precorrin 3 A in the cytoplasm. precorrin-2 C20-methyltransferase (EC 2.1.1.130), encoded by 476272.5.peg.608.
- dihydrosirohydrochlorin + NAD+ => H+ + NADH + sirohydrochlorin in the cytoplasm. sirohydrochlorin dehydrogenase (NAD) (EC 1.3.1.76), no gene assigned.
- Co2+ + sirohydrochlorin => cobalt-precorrin 2 + H+ in the cytoplasm. sirohydrochlorin cobaltochelatase, irreversible, encoded by 476272.5.peg.618.
- S-Adenosyl-L-methionine + cobalt-precorrin 2 => S-Adenosyl-L-homocysteine + cobalt-precorrin 3 + H+ in the cytoplasm. precorrin-2 C20-methyltransferase (EC 2.1.1.151), encoded by 476272.5.peg.608.
- S-Adenosyl-L-methionine + cobalt-precorrin 3 => S-Adenosyl-L-homocysteine + cobalt-precorrin 4 in the cytoplasm. precorrin-3B C17-methyltransferase (EC 2.1.1.131), encoded by 476272.5.peg.611.
- S-Adenosyl-L-methionine + cobalt-precorrin 4 => S-Adenosyl-L-homocysteine + cobalt-precorrin 5 + H+ in the cytoplasm. precorrin-4 C11-methyltransferase (EC 2.1.1.133), encoded by 476272.5.peg.609.
- S-Adenosyl-L-methionine + cobalt-precorrin 5 + H2O => acetaldehyde + S-Adenosyl-L-homocysteine + cobalt-precorrin 6 + H+ in the cytoplasm. precorrin-5 C1-methyltransferase (EC 2.1.1.-), encoded by 476272.5.peg.607.
- cobalt-precorrin 6 + H+ + NADPH => cobalt-dihydro-precorrin 6 + NADP+ in the cytoplasm. precorrin-6A reductase (EC 1.3.1.54), encoded by 476272.5.peg.607.
- 2 S-Adenosyl-L-methionine + cobalt-dihydro-precorrin 6 => 2 S-Adenosyl-L-homocysteine + CO2 + cobalt-precorrin 8 + H+ in the cytoplasm. precorrin-6Y C5,15-methyltransferase (decarboxylating) (EC 2.1.1.132), encoded by 476272.5.peg.612.
- cobalt-precorrin 8 <=> Cobyrinate in the cytoplasm. precorrin-8X methylmutase (EC 5.4.99.60), encoded by 476272.5.peg.617.
- 2 ATP + Cobyrinate + 2 L-glutamine + H2O => 2 ADP + Cob(II)yrinate a,c diamide + 2 L-glutamate(1-) + H+ + Diphosphate in the cytoplasm. Cob(II)yrinate a,c-diamide synthase (glutamine-hydrolysing), encoded by 476272.5.peg.613.
- 2 Cob(II)yrinate a,c diamide + NADH => 2 Cob(I)yrinate a,c diamide + H+ + NAD+ in the cytoplasm. cob(II)yrinic acid a,c-diamide reductase, encoded by 476272.5.peg.613.
- ATP + Cob(I)yrinate a,c diamide + H+ => Adenosyl cobyrinate diamide + triphosphate(5-) in the cytoplasm. cob(I)yrinic acid a,c-diamide adenosyltransferase (EC 2.5.1.17), encoded by 476272.5.peg.613.
- Adenosyl cobyrinate diamide + 4 ATP + 4 L-glutamine + 4 H2O => adenosyl-cobyric acid + 4 ADP + 4 L-glutamate(1-) + 4 H+ + 4 phosphate in the cytoplasm. adenosylcobyric acid synthase (glutamine-hydrolysing) (EC 6.3.5.10), encoded by 476272.5.peg.616.
- adenosyl-cobyric acid + 1-Aminopropan-2-ol + ATP => Adenosyl cobinamide + ADP + H+ + phosphate in the cytoplasm. adenosylcobinamide-phosphate synthase (EC 6.3.1.10), encoded by 476272.5.peg.614.
- Adenosyl cobinamide + ATP => Adenosyl cobinamide phosphate + ADP + H+ in the cytoplasm. Adenosyl cobinamide kinase (EC 2.7.1.156), encoded by 476272.5.peg.545.
- Adenosyl cobinamide + GTP => Adenosyl cobinamide phosphate + GDP + H+ in the cytoplasm. Adenosyl cobinamide kinase (GTP), encoded by 476272.5.peg.545.

Subsystem: Vitamin B12 metabolism